AGORA2 Citrobacter amalonaticus Y19: Pentose and glucuronate interconversions
Organism: Citrobacter amalonaticus Y19
18 reactions and 25 genes.

- D-ribulose 5-phosphate(2-) ⇌ D-Arabinose 5-phosphate in the cytosol. arabinose-5-phosphate isomerase (EC 5.3.1.13), encoded by (g.240294.CDS.866 or g.240294.CDS.2052) or g.240294.CDS.409.
- D-Arabinose + ATP ⇌ ADP + D-Arabinose 5-phosphate + H+ in the cytosol. ATP:D-arabinose 5-phosphotransferase, encoded by g.240294.CDS.4004.
- D-Altronate → 2-Dehydro-3-deoxy-D-gluconate + H2O in the cytosol. altronate hydrolase (EC 4.2.1.7), no gene assigned.
- 2-Dehydro-3-deoxy-D-gluconate + ATP → 2-Dehydro-3-deoxy-D-gluconate 6-phosphate + ADP + H+ in the cytosol. 2-dehydro-3-deoxygluconokinase (EC 2.7.1.178, 2.7.1.45), encoded by g.240294.CDS.3519.
- L-arabinose ⇌ L-Ribulose in the cytosol. L-arabinose isomerase (EC 5.3.1.4), encoded by g.240294.CDS.3181 or (g.240294.CDS.733 or g.240294.CDS.1110).
- D-ribose ⇌ D-ribulose in the cytosol. D ribose aldose ketose isomerase, encoded by g.240294.CDS.3165.
- D-glucuronate ⇌ D-Fructuronate in the cytosol. glucuronate isomerase (D-glucuronate) (EC 5.3.1.12), encoded by g.240294.CDS.2225.
- D-Mannonate + NAD+ ⇌ D-Fructuronate + H+ + NADH in the cytosol. Mannonate oxidoreductase (EC 1.1.1.57), encoded by g.240294.CDS.4422 or g.240294.CDS.4898.
- D-Galacturonate ⇌ D-Tagaturonate in the cytosol. glucuronate isomerase (D-galacturonate) (EC 5.3.1.12), encoded by g.240294.CDS.2225.
- D-Altronate + NAD+ ⇌ H+ + NADH + D-Tagaturonate in the cytosol. tagaturonate reductase (EC 1.1.1.58), encoded by g.240294.CDS.4592.
- H+ + (R)-lactaldehyde + NADPH ⇌ (R)-propane-1,2-diol + NADP+ in the cytosol. Lacaldehyde reductase (R-propane-1,2-diol forming), NADPH (EC 1.1.1.21), encoded by g.240294.CDS.3683.
- D-Mannonate → 2-Dehydro-3-deoxy-D-gluconate + H2O in the cytosol. D-mannonate hydrolyase (EC 4.2.1.8), encoded by g.240294.CDS.4000.
- ATP + D-ribulose 5-phosphate(2-) ⇌ ADP + H+ + D-Ribulose 1,5-bisphosphate in the cytosol. ATP:D-ribulose-5-phosphate 1-phosphotransferase (EC 2.7.1.19), encoded by g.240294.CDS.956.
- L-Ribulose 5-phosphate ⇌ L-Xylulose 5-phosphate in the cytosol. L-ribulose-5-phosphate 3-epimerase (EC 5.1.3.22, 5.-.-.-), encoded by g.240294.CDS.4630.
- L-Ribulose 5-phosphate ⇌ D-xylulose 5-phosphate(2-) in the cytosol. L-ribulose-phosphate 4-epimerase (EC 5.1.3.4), encoded by g.240294.CDS.3279 or g.240294.CDS.1029.
- ATP + L-xylulose ⇌ ADP + H+ + L-Xylulose 1-phosphate in the cytosol. Rhamnulokinase (EC 2.7.1.5), encoded by g.240294.CDS.1055.
- H2O + 2 NAD+ + UDPglucose ⇌ 3 H+ + 2 NADH + UDP-D-glucuronate in the cytosol. UDPglucoseNAD+ oxidoreductase (EC 1.1.1.22), encoded by g.240294.CDS.3705 or g.240294.CDS.3253.
- aldehydo-D-xylose ⇌ D-xylulose in the cytosol. xylose isomerase (EC 5.3.1.5), encoded by g.240294.CDS.3955 or (g.240294.CDS.752 or g.240294.CDS.3494).